One subsystem of Kavšček2015 - Genome-scale metabolic model of Yarrowia lipolytica (iMK735) (27410/group-assingment-team-10), a genome-scale metabolic model of Yarrowia lipolytica CLIB122: 15 reactions and 10 genes.

1. adenosylmethionine 8 amino 7 oxononanoate transaminase, EC 2.6.1.62
   8 Amino 7 oxononanoate + S Adenosyl L methionine <=> S Adenosyl 4 methylthio 2 oxobutanoate + 7 8 Diaminononanoate  (cytosol)
   Genes: YALI0E21549g

2. dethiobiotin synthase, EC 6.3.3.3
   ATP + CO2 + 7 8 Diaminononanoate <=> ADP + Dethiobiotin + 3 H + Phosphate  (cytosol)

3. biotin synthase, EC 2.8.1.6
   Dethiobiotin + Sulfur S <=> Biotin + 2 H  (cytosol)
   Genes: YALI0D15400g

4. aspartate 1 decarboxylase, EC 4.1.1.11
   L Aspartate + H => beta Alanine + CO2  (cytosol)

5. pantothenate synthase, EC 6.3.2.1
   beta Alanine + ATP + R Pantoate => AMP + H + R Pantothenate + Diphosphate  (cytosol)
   Genes: YALI0B06006g

6. pantothenate kinase, EC 2.7.1.33
   ATP + R Pantothenate => D 4 Phosphopantothenate + ADP + H  (cytosol)
   Genes: YALI0D25476g

7. phosphopantothenate cysteine ligase, EC 6.3.2.5
   D 4 Phosphopantothenate + CTP + L Cysteine => N R 4 Phosphopantothenoyl L cysteine + CMP + H + Diphosphate  (cytosol)
   Genes: YALI0C06996g

8. phosphopantothenoylcysteine decarboxylase, EC 4.1.1.36
   N R 4 Phosphopantothenoyl L cysteine + H => CO2 + Pantetheine 4 phosphate  (cytosol)
   Genes: YALI0E06413g

9. pantetheine phosphate adenylyltransferase, EC 2.7.7.3
   ATP + H + Pantetheine 4 phosphate => Dephospho CoA + Diphosphate  (cytosol)
   Genes: YALI0D19426g

10. dephospho CoA kinase, EC 2.7.1.24
   ATP + Dephospho CoA => ADP + CoA + H  (cytosol)

11. 2 dehydropantoate 2 reductase mitochondrial, EC 1.1.1.169
   2 Dehydropantoate + H + Nicotinamide adenine dinucleotide phosphate reduced => NADP+ + R Pantoate  (mitochondria)
   Genes: YALI0D03135g

12. 3 methyl 2 oxobutanoate hydroxymethyltransferase, EC 2.1.2.11
   3 Methyl 2 oxobutanoate + H2O + 5 10 Methylenetetrahydrofolate => 2 Dehydropantoate + 5 6 7 8 Tetrahydrofolate  (cytosol)
   Genes: YALI0B18898g

13. 2 dehydropantoate 2 reductase, EC 1.1.1.169
   2 Dehydropantoate + H + Nicotinamide adenine dinucleotide phosphate reduced => NADP+ + R Pantoate  (cytosol)
   Genes: YALI0F20900g

14. panthetheine phosphate adenylyltransferase, EC 2.7.7.3
   ATP + H + Pantetheine 4 phosphate => Dephospho CoA + Diphosphate  (mitochondria)
   Genes: YALI0D19426g

15. dephospho CoA kinase mitochondrial, EC 2.7.1.24
   ATP + Dephospho CoA => ADP + CoA + H  (mitochondria)

Subsystem: Pantothenate and CoA Biosynthesis